Alanine, aspartate and glutamate metabolism - Cellulomonas sp. ATA003
KEGG pathway cela00250
Organism: Cellulomonas sp. ATA003 (Prokaryotes > Bacteria > Actinomycetota > Cellulomonas)
Genes are placed on KEGG's reference pathway by orthology. The organism may not use every step.
Only part of this genome's gene assignments is listed here.
Class: Metabolism > Amino acid metabolism

[Reactions]
* L-Glutamate <=> Ammonia + 2-Oxoglutarate. L-Glutamate + NADP+ + H2O <=> 2-Oxoglutarate + Ammonia + NADPH + H+ (R00248, EC 1.4.1.4). Catalysed by glutamate dehydrogenase (NADP+): gdhA (REH70_00200).
* L-Glutamine => Ammonia + L-Glutamate. L-Glutamine + H2O <=> L-Glutamate + Ammonia (R00256, EC 3.5.1.2). Catalysed by glutaminase: glsA (REH70_13825).
* L-Glutamine => 5-Phosphoribosylamine. 5-Phosphoribosylamine + Diphosphate + L-Glutamate <=> L-Glutamine + 5-Phospho-alpha-D-ribose 1-diphosphate + H2O (R01072, EC 2.4.2.14). Catalysed by amidophosphoribosyltransferase: purF (REH70_17740).
* N6-(1,2-Dicarboxyethyl)-AMP => Fumarate. N6-(1,2-Dicarboxyethyl)-AMP <=> Fumarate + AMP (R01083, EC 4.3.2.2). Catalysed by adenylosuccinate lyase: purB (REH70_19610).
